One subsystem of 892 (emmaatlls/git_repository_emma), a genome-scale metabolic model of an organism or community that the file does not name: 7 reactions and 15 genes.
The model file names no subsystems; reactions are grouped by the subsystem or pathway that their identifiers have in BiGG, VMH, KEGG or MetaCyc, so a group may be only a fragment of its pathway.

1. 2-dehydro-3-deoxy-phosphogluconate aldolase, EC 4.1.3.16, 4.1.3.42
   4 Hydroxy 2 oxoglutarate <=> Glyoxylate + Pyruvate  (cytosol)

2. Glyoxylate oxidase
   Glyoxylate + H2O + NAD+ => 2 H+ + NADH + Oxalate  (cytosol)
   Genes: OIDAAP_03814

3. Serine-glyoxilate aminotransferase, EC 2.6.1.45
   Glyoxylate + L-Serine <=> Glycine + Hydroxypyruvate  (cytosol)
   Genes: OIDAAP_01891

4. Glycine oxidase, EC 1.4.3.19, 1.4.3.3
   Glycine + H2O + O2 => Glyoxylate + Hydrogen peroxide + Ammonium  (cytosol)
   Genes: OIDAAP_03352 or OIDAAP_04230 or OIDAAP_05607

5. Glycolate oxidase, EC 1.1.3.15
   Glycolate + O2 => Glyoxylate + Hydrogen peroxide  (cytosol)
   Genes: OIDAAP_01896 or OIDAAP_02254 or OIDAAP_02686 or OIDAAP_03923 or (OIDAAP_02250 and OIDAAP_02252 and OIDAAP_02254)

6. (3R)-3-Hydroxybutanoyl-CoA hydro-lyase, EC 4.2.1.55
   (R)-3-Hydroxybutyryl-CoA <=> Crotonoyl-CoA + H2O  (cytosol)
   Genes: OIDAAP_04170 or OIDAAP_04198 or OIDAAP_05333

7. Tartronate semialdehyde reductase (NADP)
   2-Hydroxy-3-oxopropanoate + H+ + NADPH => (R)-Glycerate + NADP+  (cytosol)
   Genes: OIDAAP_03929

Subsystem: Glyoxylate and dicarboxylate metabolism